Cardiolipin Biosynthesis CL(a-13:0/a-21:0/a-25:0/i-24:0) (SMP0044718, PW045622)

Organism: Homo sapiens
Category: Disease

Description
Cardiolipin (CL) is an important component of the inner mitochondrial membrane where it constitutes about 20% of the total lipid composition. It is essential for the optimal function of numerous enzymes that are involved in mitochondrial energy metabolism. (Wikipedia) Cardiolipin biosynthesis occurs mainly in the mitochondria, but there also exists an alternative synthesis route for CDP-diacylglycerol that takes place in the endoplasmic reticulum. This second route may supplement this pathway. All membrane-localized enzymes are coloured dark green in the image. First, dihydroxyacetone phosphate (or glycerone phosphate) from glycolysis is used by the cytosolic enzyme glycerol-3-phosphate dehydrogenase [NAD(+)] to synthesize sn-glycerol 3-phosphate. Second, the mitochondrial outer membrane enzyme glycerol-3-phosphate acyltransferase esterifies an acyl-group to the sn-1 position of sn-glycerol 3-phosphate to form 1-acyl-sn-glycerol 3-phosphate (lysophosphatidic acid or LPA). Third, the enzyme 1-acyl-sn-glycerol-3-phosphate acyltransferase converts LPA into phosphatidic acid (PA or 1,2-diacyl-sn-glycerol 3-phosphate) by esterifying an acyl-group to the sn-2 position of the glycerol backbone. PA is then transferred to the inner mitochondrial membrane to continue cardiolipin synthesis. Fourth, magnesium-dependent phosphatidate cytidylyltransferase catalyzes the conversion of PA into CDP-diacylglycerol. Fifth, CDP-diacylglycerol--glycerol-3-phosphate 3-phosphatidyltransferase synthesizes phosphatidylglycerophosphate (PGP). Sixth, phosphatidylglycerophosphatase and protein-tyrosine phosphatase dephosphorylates PGP to form phosphatidylglycerol (PG). Last, cardiolipin synthase catalyzes the synthesis of cardiolipin by transferring a phosphatidyl group from a second CDP-diacylglycerol to PG. It requires a divalent metal cation cofactor. Newly synthesized cardiolipins undergo remodeling, a process carried out by the enzyme tafazzin. A mutated tafazzin gene disrupts this post-synthetic remodeling and causes Barth syndrome (BTHS), an X-linked human disease (PMID: 16973164). BTHS patients seem to lack acyl specificity and consequently, many potential cardiolipin species can exist (PMID: 16226238).

Proteins
Phosphatidate cytidylyltransferase 2 (CDS2, O95674); Cardiolipin synthase (CRLS1, Q9UJA2); CDP-diacylglycerol--glycerol-3-phosphate 3-phosphatidyltransferase, mitochondrial (PGS1, Q32NB8); Glycerol-3-phosphate acyltransferase 1, mitochondrial (GPAM, Q9HCL2); Glycerol-3-phosphate dehydrogenase [NAD(+)], cytoplasmic (GPD1, P21695); Phosphatidylglycerophosphatase and protein-tyrosine phosphatase 1 (PTPMT1, Q8WUK0); 1-acyl-sn-glycerol-3-phosphate acyltransferase epsilon (AGPAT5, Q9NUQ2)

Metabolites
Anteisoheneicosanoyl-CoA; Anteisotridecanoyl-CoA; CDP-DG(a-13:0/a-21:0); CDP-DG(a-25:0/i-24:0); CL(a-13:0/a-21:0/a-25:0/i-24:0); Coenzyme A; Cytidine monophosphate; Cytidine triphosphate; Dihydroxyacetone phosphate; Glycerol 3-phosphate; Hydrogen Ion; LPA(a-13:0/0:0); NAD; NADH; PA(a-13:0/a-21:0); PG(a-13:0/a-21:0); PGP(a-13:0/a-21:0); Phosphate; Pyrophosphate; Water

Steps
1. NADH + Dihydroxyacetone phosphate + Hydrogen Ion => NAD + Glycerol 3-phosphate; catalyst: Glycerol-3-phosphate dehydrogenase [NAD(+)], cytoplasmic (GPD1)
2. Anteisotridecanoyl-CoA + Glycerol 3-phosphate => Coenzyme A + LPA(a-13:0/0:0); catalyst: Glycerol-3-phosphate acyltransferase 1, mitochondrial (GPAM)
3. Anteisoheneicosanoyl-CoA + LPA(a-13:0/0:0) => Coenzyme A + PA(a-13:0/a-21:0); catalyst: 1-acyl-sn-glycerol-3-phosphate acyltransferase epsilon (AGPAT5)
4. Cytidine triphosphate + PA(a-13:0/a-21:0) => CDP-DG(a-13:0/a-21:0) + Pyrophosphate; catalyst: Phosphatidate cytidylyltransferase 2 (CDS2); EC 2.7.7.41
5. CDP-DG(a-13:0/a-21:0) + Glycerol 3-phosphate => Cytidine monophosphate + PGP(a-13:0/a-21:0); catalyst: CDP-diacylglycerol--glycerol-3-phosphate 3-phosphatidyltransferase, mitochondrial (PGS1); EC 2.7.8.5
6. PGP(a-13:0/a-21:0) + Water => PG(a-13:0/a-21:0) + Phosphate; catalyst: Phosphatidylglycerophosphatase and protein-tyrosine phosphatase 1 (PTPMT1)
7. CDP-DG(a-25:0/i-24:0) + PG(a-13:0/a-21:0) => Cytidine monophosphate + CL(a-13:0/a-21:0/a-25:0/i-24:0); catalyst: Cardiolipin synthase (CRLS1)

Linked pathways
Glycolysis via Dihydroxyacetone phosphate

References
PMID 16678169, PMID 21173190, PMID 22409430, PMID 18238778, PMID 16460752, PMID 24549054, PMID 7772607, PMID 14702039, PMID 17974005